Vitamin B6 metabolism in an organism or community that the file does not name
Subsystem of SRR9222089.asm1 (Gibbons-Lab/2021_microbiome_course_data), a genome-scale metabolic model of an organism or community that the file does not name. It holds 3 reactions and 2 genes.
The model file names no subsystems; reactions are grouped by the subsystem or pathway that their identifiers have in BiGG, VMH, KEGG or MetaCyc, so a group may be only a fragment of its pathway.

1. Pyridoxamine-pyruvic transaminase (PDYXPT_c)
   Pyridoxamine + Pyruvate ⇌ L-Alanine + Pyridoxal  (cytosol)

2. Pyridoxine:NADP+ 4-oxidoreductase (PYDXOR), EC 1.1.1.65
   H+ + NADPH + Pyridoxal → NADP+ + Pyridoxine  (cytosol)
   Genes: k141_280_114

3. Pyridoxine oxidase (PYDXNO), EC 1.1.3.12, 1.4.3.5
   O2 + Pyridoxine → Hydrogen peroxide + Pyridoxal  (cytosol)
   Genes: k141_578_75

Genes: k141_578_75, k141_280_114